GCF_020709535.1 (pascalaldo/bigg_models_data): Alanine and Aspartate Metabolism
Organism: an organism or community that the file does not name
9 reactions and 16 genes.
The model file names no subsystems; reactions are grouped by the subsystem or pathway that their identifiers have in BiGG, VMH, KEGG or MetaCyc, so a group may be only a fragment of its pathway.

reaction | equation | compartment | EC | gene rule | PMID
Alanine racemase | L-Alanine <=> D-Alanine | cytosol | 5.1.1.1 | CLOINNGCF_020709535_04100 or CLOINNGCF_020709535_08610 or CLOINNGCF_020709535_09025 or CLOINNGCF_020709535_14305 | -
L-alanine transaminase | 2-Oxoglutarate + L-Alanine <=> L-Glutamate + Pyruvate | cytosol | 2.6.1.2 | CLOINNGCF_020709535_00890 or CLOINNGCF_020709535_01820 | -
Aspartate transaminase | 2-Oxoglutarate + L-Aspartate <=> L-Glutamate + Oxaloacetate | cytosol | 2.6.1.1 | CLOINNGCF_020709535_04255 or CLOINNGCF_020709535_11035 | -
E L-alanine-alpha-keto acid aminotransferase | L-Alanine + Oxaloacetate <=> L-Aspartate + Pyruvate | cytosol | 2.6.1.12 | CLOINNGCF_020709535_05355 | -
Asparagine synthase (glutamine-hydrolysing) | L-Aspartate + ATP + L-Glutamine + H2O => AMP + L-Asparagine + L-Glutamate + H+ + Diphosphate | cytosol | 6.3.5.4 | CLOINNGCF_020709535_11415 or CLOINNGCF_020709535_14745 or CLOINNGCF_020709535_16265 | -
L-asparaginase | L-Asparagine + H2O => L-Aspartate + Ammonium | cytosol | 3.5.1.1, 3.5.1.38, 3.5.5.4 | CLOINNGCF_020709535_16265 or CLOINNGCF_020709535_17950 | -
Asparagine synthetase | L-Aspartate + ATP + Ammonium => AMP + L-Asparagine + H+ + Diphosphate | cytosol | 6.3.1.1, 6.3.5.4 | CLOINNGCF_020709535_06925 | -
Aspartate racemase | D-Aspartate <=> L-Aspartate | cytosol | 5.1.1.13 | CLOINNGCF_020709535_19280 | -
L-aspartase | L-Aspartate => Fumarate + Ammonium | cytosol | 4.3.1.1 | CLOINNGCF_020709535_11360 | -